AGORA2 Escherichia coli P0302293 10: Histidine metabolism
Organism: Escherichia coli P0302293 10
12 reactions and 9 genes.

reaction | equation | compartment | EC | gene rule | PMID
ATPPRT: ATP phosphoribosyltransferase | ATP + 5-Phospho-alpha-D-ribose 1-diphosphate → Diphosphate + 1-(5-Phosphoribosyl)-ATP | cytosol | 2.4.2.17 | 1116079.3.2613_1.peg | -
PRATPP: phosphoribosyl-ATP pyrophosphatase | H2O + 1-(5-Phosphoribosyl)-ATP → H+ + Diphosphate + 1-(5-Phosphoribosyl)-AMP | cytosol | 3.6.1.31 | 1116079.3.2620_5_4.peg | -
PRAMPC: phosphoribosyl-AMP cyclohydrolase | H2O + 1-(5-Phosphoribosyl)-AMP → 1-(5-Phosphoribosyl)-5-[(5-phosphoribosylamino)methylideneamino]imidazole-4-carboxamide | cytosol | 3.5.4.19 | 1116079.3.2620_5_4.peg | -
PRMICI: 1-(5-phosphoribosyl)-5-[(5-phosphoribosylamino)methylideneamino)imidazole-4-carboxamide isomerase | 1-(5-Phosphoribosyl)-5-[(5-phosphoribosylamino)methylideneamino]imidazole-4-carboxamide ⇌ 5-[(5-phospho-1-deoxyribulos-1-ylamino)methylideneamino]-1-(5-phosphoribosyl)imidazole-4-carboxamide | cytosol | 5.3.1.16 | 1116079.3.2618_6.peg | -
IG3PS: Imidazole-glycerol-3-phosphate synthase | L-glutamine + 5-[(5-phospho-1-deoxyribulos-1-ylamino)methylideneamino]-1-(5-phosphoribosyl)imidazole-4-carboxamide → 5-Amino-1-(5-Phospho-D-ribosyl)imidazole-4-carboxamide + D-erythro-1-(Imidazol-4-yl)glycerol 3-phosphate + L-glutamate + H+ | cytosol | 2.4.2.- | 1116079.3.2617_7.peg | -
IGPDH: imidazoleglycerol-phosphate dehydratase | D-erythro-1-(Imidazol-4-yl)glycerol 3-phosphate → H2O + 3-(Imidazol-4-yl)-2-oxopropyl phosphate | cytosol | 4.2.1.19 | 1116079.3.2616_11_8.peg | -
HSTPTr: Histidinol-phosphate aminotransferase (EC 2.6.1.9) | 2-Oxoglutarate + L-Histidinol phosphate ⇌ L-glutamate + 3-(Imidazol-4-yl)-2-oxopropyl phosphate | cytosol | 2.6.1.9 | 1116079.3.2615_9.peg | -
HISTP: histidinol-phosphatase | H2O + L-Histidinol phosphate → L-Histidinol + phosphate | cytosol | 3.1.3.15 | 1116079.3.2616_11_8.peg | -
HISTD: histidinol dehydrogenase | H2O + L-Histidinol + 2 NAD+ → 3 H+ + L-histidine + 2 NADH | cytosol | 1.1.1.23 | 1116079.3.2614_15.peg | -
HISTDOX: L-histidinol:NAD+ oxidoreductase | L-Histidinol + NAD+ ⇌ H+ + L-Histidinal + NADH | cytosol | - | ECP030229310_RS13900 | -
HISTLOX: L-histidinal:NAD+ oxidoreductase | H2O + L-Histidinal + NAD+ → 2 H+ + L-histidine + NADH | cytosol | - | ECP030229310_RS13900 | -
INHINDH: iad[c] amidohydrolase | H2O + Indole-3-acetamide → indole-3-acetate + Ammonium | cytosol | 3.5.1.4 | ECP030229310_RS03945 | -

Genes: 1116079.3.2613_1.peg, 1116079.3.2614_15.peg, ECP030229310_RS13900, 1116079.3.2616_11_8.peg, 1116079.3.2615_9.peg, 1116079.3.2617_7.peg, ECP030229310_RS03945, 1116079.3.2620_5_4.peg, 1116079.3.2618_6.peg